GCA_000026225.1 (dienerlab/2026_strain_course): trehalose degradation II (cytosolic)
Organism: an organism or community that the file does not name
40 reactions and 3 genes.

1. alpha,alpha-Trehalose glucohydrolase, EC 3.2.1.28
   H2O + TRHL → 2 D-Glucose  (cytosol)
   Genes: CU928158_2_1660 or CU928158_2_3330

2. ATP:D-glucose 6-phosphotransferase, EC 2.7.1.1, 2.7.1.2
   D-Glucose + ATP → H+ + ADP + D-glucose-6-phosphate  (cytosol)
   Genes: CU928158_2_718

3. ITP:D-glucose 6-phosphotransferase, EC 2.7.1.1, 2.7.1.2
   D-Glucose + ITP → H+ + D-glucose-6-phosphate + IDP  (cytosol)
   Genes: CU928158_2_718

4. dATP:D-glucose 6-phosphotransferase, EC 2.7.1.1, 2.7.1.2
   D-Glucose + dATP → H+ + D-glucose-6-phosphate + dADP  (cytosol)
   Genes: CU928158_2_718

5. ATP:D-fructose 6-phosphotransferase, EC 2.7.1.1, 2.7.1.2
   ATP + D-Fructose → H+ + ADP + D-fructose-6-phosphate  (cytosol)
   Genes: CU928158_2_718

6. ITP:D-fructose 6-phosphotransferase, EC 2.7.1.1, 2.7.1.2
   D-Fructose + ITP → H+ + IDP + D-fructose-6-phosphate  (cytosol)
   Genes: CU928158_2_718

7. dATP:D-fructose 6-phosphotransferase, EC 2.7.1.1, 2.7.1.2
   D-Fructose + dATP → H+ + D-fructose-6-phosphate + dADP  (cytosol)
   Genes: CU928158_2_718

8. ATP:D-mannose 6-phosphotransferase, EC 2.7.1.1, 2.7.1.2
   ATP + D-Mannose → H+ + ADP + D-mannose-6-phosphate  (cytosol)
   Genes: CU928158_2_718

9. ITP:D-mannose 6-phosphotransferase, EC 2.7.1.1, 2.7.1.2
   ITP + D-Mannose → H+ + IDP + D-mannose-6-phosphate  (cytosol)
   Genes: CU928158_2_718

10. dATP:D-mannose 6-phosphotransferase, EC 2.7.1.1, 2.7.1.2
   dATP + D-Mannose → H+ + D-mannose-6-phosphate + dADP  (cytosol)
   Genes: CU928158_2_718

11. ATP:D-glucosamine 6-phosphotransferase, EC 2.7.1.1, 2.7.1.2
   ATP + GLUM → H+ + ADP + D-Glucosamine phosphate  (cytosol)
   Genes: CU928158_2_718

12. ITP:D-glucosamine 6-phosphotransferase, EC 2.7.1.1, 2.7.1.2
   ITP + GLUM → H+ + IDP + D-Glucosamine phosphate  (cytosol)
   Genes: CU928158_2_718

13. dATP:D-glucosamine 6-phosphotransferase, EC 2.7.1.1, 2.7.1.2
   dATP + GLUM → H+ + D-Glucosamine phosphate + dADP  (cytosol)
   Genes: CU928158_2_718

14. ATP:D-hexose 6-phosphotransferase, EC 2.7.1.1, 2.7.1.2
   ATP + D-Hexose → ADP + D-Hexose 6-phosphate  (cytosol)
   Genes: CU928158_2_718

15. ITP:D-hexose 6-phosphotransferase, EC 2.7.1.1, 2.7.1.2
   ITP + D-Hexose → IDP + D-Hexose 6-phosphate  (cytosol)
   Genes: CU928158_2_718

16. dATP:D-hexose 6-phosphotransferase, EC 2.7.1.1, 2.7.1.2
   dATP + D-Hexose → dADP + D-Hexose 6-phosphate  (cytosol)
   Genes: CU928158_2_718

17. ATP:D-hexose 6-phosphotransferase, EC 2.7.1.1, 2.7.1.2
   ATP + Sorbitol → H+ + ADP + Sorbitol 6-phosphate  (cytosol)
   Genes: CU928158_2_718

18. ITP:D-hexose 6-phosphotransferase, EC 2.7.1.1, 2.7.1.2
   ITP + Sorbitol → H+ + IDP + Sorbitol 6-phosphate  (cytosol)
   Genes: CU928158_2_718

19. dATP:D-hexose 6-phosphotransferase, EC 2.7.1.1, 2.7.1.2
   dATP + Sorbitol → H+ + dADP + Sorbitol 6-phosphate  (cytosol)
   Genes: CU928158_2_718

20. R06103, EC 3.2.1.28
   H2O + TRHL → 2 ALPHA-D-GLUCOSE  (cytosol)
   Genes: CU928158_2_1660 or CU928158_2_3330

21. ITP:D-glucose 6-phosphotransferase, EC 2.7.1.1, 2.7.1.2
   ITP + ALPHA-D-GLUCOSE → H+ + IDP + 6-O-phosphonato-alpha-D-glucopyranose  (cytosol)
   Genes: CU928158_2_718

22. dATP:D-glucose 6-phosphotransferase, EC 2.7.1.1, 2.7.1.2
   dATP + ALPHA-D-GLUCOSE → H+ + dADP + 6-O-phosphonato-alpha-D-glucopyranose  (cytosol)
   Genes: CU928158_2_718

23. ATP:alpha-D-glucose 6-phosphotransferase, EC 2.7.1.1, 2.7.1.2
   ATP + ALPHA-D-GLUCOSE → H+ + ADP + 6-O-phosphonato-alpha-D-glucopyranose  (cytosol)
   Genes: CU928158_2_718

24. ATP:D-fructose 6-phosphotransferase, EC 2.7.1.1, 2.7.1.2
   ATP + D-Fructose → H+ + ADP + 6-O-phosphonato-beta-D-fructofuranose  (cytosol)
   Genes: CU928158_2_718

25. ITP:D-fructose 6-phosphotransferase, EC 2.7.1.1, 2.7.1.2
   D-Fructose + ITP → H+ + IDP + 6-O-phosphonato-beta-D-fructofuranose  (cytosol)
   Genes: CU928158_2_718

26. dATP:D-fructose 6-phosphotransferase, EC 2.7.1.1, 2.7.1.2
   D-Fructose + dATP → H+ + dADP + 6-O-phosphonato-beta-D-fructofuranose  (cytosol)
   Genes: CU928158_2_718

27. ATP:D-mannose 6-phosphotransferase, EC 2.7.1.1, 2.7.1.2
   ATP + ALPHA-D-MANNOSE → H+ + ADP + D-mannose-6-phosphate  (cytosol)
   Genes: CU928158_2_718

28. ATP:D-mannose 6-phosphotransferase, EC 2.7.1.1, 2.7.1.2
   ATP + beta-D-Mannose → H+ + ADP + D-mannose-6-phosphate  (cytosol)
   Genes: CU928158_2_718

29. ITP:D-mannose 6-phosphotransferase, EC 2.7.1.1, 2.7.1.2
   ITP + ALPHA-D-MANNOSE → H+ + IDP + D-mannose-6-phosphate  (cytosol)
   Genes: CU928158_2_718

30. ITP:D-mannose 6-phosphotransferase, EC 2.7.1.1, 2.7.1.2
   ITP + beta-D-Mannose → H+ + IDP + D-mannose-6-phosphate  (cytosol)
   Genes: CU928158_2_718

31. dATP:D-mannose 6-phosphotransferase, EC 2.7.1.1, 2.7.1.2
   dATP + ALPHA-D-MANNOSE → H+ + D-mannose-6-phosphate + dADP  (cytosol)
   Genes: CU928158_2_718

32. dATP:D-mannose 6-phosphotransferase, EC 2.7.1.1, 2.7.1.2
   dATP + beta-D-Mannose → H+ + D-mannose-6-phosphate + dADP  (cytosol)
   Genes: CU928158_2_718

33. ATP:D-glucosamine 6-phosphotransferase, EC 2.7.1.1, 2.7.1.2
   ATP + beta-D-Glucosamine → H+ + ADP + D-Glucosamine phosphate  (cytosol)
   Genes: CU928158_2_718

34. ITP:D-glucosamine 6-phosphotransferase, EC 2.7.1.1, 2.7.1.2
   ITP + beta-D-Glucosamine → H+ + IDP + D-Glucosamine phosphate  (cytosol)
   Genes: CU928158_2_718

35. dATP:D-glucosamine 6-phosphotransferase, EC 2.7.1.1, 2.7.1.2
   dATP + beta-D-Glucosamine → H+ + D-Glucosamine phosphate + dADP  (cytosol)
   Genes: CU928158_2_718

36. ATP:D-fructose 6-phosphotransferase, EC 2.7.1.1, 2.7.1.2
   ATP + FRUCTOSE → H+ + ADP + 6-O-phosphonato-beta-D-fructofuranose  (cytosol)
   Genes: CU928158_2_718

37. Trehalase, EC 3.2.1.28
   H2O + TRHL → 2 beta-D-Glucose  (cytosol)
   Genes: CU928158_2_1660 or CU928158_2_3330

38. ATP:beta-D-glucose 6-phosphotransferase, EC 2.7.1.1, 2.7.1.2
   beta-D-Glucose + ATP → H+ + ADP + beta-D-Glucose 6-phosphate  (cytosol)
   Genes: CU928158_2_718

39. ITP:D-glucose 6-phosphotransferase, EC 2.7.1.1, 2.7.1.2
   beta-D-Glucose + ITP → H+ + IDP + beta-D-Glucose 6-phosphate  (cytosol)
   Genes: CU928158_2_718

40. dATP:D-glucose 6-phosphotransferase, EC 2.7.1.1, 2.7.1.2
   beta-D-Glucose + dATP → H+ + dADP + beta-D-Glucose 6-phosphate  (cytosol)
   Genes: CU928158_2_718

Genes: CU928158_2_1660, CU928158_2_3330, CU928158_2_718